# Cardiolipin Biosynthesis CL(16:0/18:0/20:4(5Z,8Z,11Z,14Z)/16:0) (SMP0068583, PW069596)

Organism: Mus musculus
Category: Metabolic

## Summary
Cardiolipin (CL) is an important component of the inner mitochondrial membrane where it constitutes about 20% of the total lipid composition. It is essential for the optimal function of numerous enzymes that are involved in mitochondrial energy metabolism (Wikipedia). Cardiolipin biosynthesis occurs mainly in the mitochondria, but there also exists an alternative synthesis route for CDP-diacylglycerol that takes place in the endoplasmic reticulum. This second route may supplement this pathway. All membrane-localized enzymes are coloured dark green in the image. First, dihydroxyacetone phosphate (or glycerone phosphate) from glycolysis is used by the cytosolic enzyme glycerol-3-phosphate dehydrogenase [NAD(+)] to synthesize sn-glycerol 3-phosphate. Second, the mitochondrial outer membrane enzyme glycerol-3-phosphate acyltransferase esterifies an acyl-group to the sn-1 position of sn-glycerol 3-phosphate to form 1-acyl-sn-glycerol 3-phosphate (lysophosphatidic acid or LPA). Third, the enzyme 1-acyl-sn-glycerol-3-phosphate acyltransferase converts LPA into phosphatidic acid (PA or 1,2-diacyl-sn-glycerol 3-phosphate) by esterifying an acyl-group to the sn-2 position of the glycerol backbone. PA is then transferred to the inner mitochondrial membrane to continue cardiolipin synthesis. Fourth, magnesium-dependent phosphatidate cytidylyltransferase catalyzes the conversion of PA into CDP-diacylglycerol. Fifth, CDP-diacylglycerol--glycerol-3-phosphate 3-phosphatidyltransferase synthesizes phosphatidylglycerophosphate (PGP). Sixth, phosphatidylglycerophosphatase and protein-tyrosine phosphatase dephosphorylates PGP to form phosphatidylglycerol (PG). Last, cardiolipin synthase catalyzes the synthesis of cardiolipin by transferring a phosphatidyl group from a second CDP-diacylglycerol to PG. It requires a divalent metal cation cofactor.

## Steps
1. NADH + Dihydroxyacetone phosphate + Hydrogen Ion => NAD + Glycerol 3-phosphate; enzyme: Glycerol-3-phosphate dehydrogenase [NAD(+)], cytoplasmic (Gpd1)
2. Palmityl-CoA + Glycerol 3-phosphate => Coenzyme A + LPA(16:0/0:0); enzyme: Glycerol-3-phosphate acyltransferase 1, mitochondrial (Gpam)
3. Stearoyl-CoA + LPA(16:0/0:0) => Coenzyme A + PA(16:0/18:0); enzyme: 1-acyl-sn-glycerol-3-phosphate acyltransferase epsilon (Agpat5)
4. Transport: PA(16:0/18:0) [Mitochondrial Outer Membrane] => PA(16:0/18:0) [Mitochondrial Inner Membrane]
5. Cytidine triphosphate + PA(16:0/18:0) => CDP-DG(16:0/18:0) + Pyrophosphate; enzyme: Phosphatidate cytidylyltransferase 2 (Cds2); EC 2.7.7.41
6. CDP-DG(16:0/18:0) + Glycerol 3-phosphate => Cytidine monophosphate + PGP(16:0/18:0); enzyme: CDP-diacylglycerol--glycerol-3-phosphate 3-phosphatidyltransferase, mitochondrial (Pgs1); EC 2.7.8.5
7. Water + PGP(16:0/18:0) => PG(16:0/18:0) + Phosphate; enzyme: Phosphatidylglycerophosphatase and protein-tyrosine phosphatase 1 (Ptpmt1)
8. PG(16:0/18:0) + CDP-DG(20:4(5Z,8Z,11Z,14Z)/16:0) => Cytidine monophosphate + CL(16:0/18:0/20:4(5Z,8Z,11Z,14Z)/16:0); enzyme: Cardiolipin synthase (CMP-forming) (Crls1)

## Linked pathways
Glycolysis via Dihydroxyacetone phosphate

## Proteins
Glycerol-3-phosphate acyltransferase 1, mitochondrial (Gpam, Q61586); Phosphatidylglycerophosphatase and protein-tyrosine phosphatase 1 (Ptpmt1, Q66GT5); CDP-diacylglycerol--glycerol-3-phosphate 3-phosphatidyltransferase, mitochondrial (Pgs1, Q8BHF7); Phosphatidate cytidylyltransferase 2 (Cds2, Q99L43); 1-acyl-sn-glycerol-3-phosphate acyltransferase epsilon (Agpat5, Q9D1E8); Cardiolipin synthase (CMP-forming) (Crls1, Q80ZM8); Glycerol-3-phosphate dehydrogenase [NAD(+)], cytoplasmic (Gpd1, P13707)

## Metabolites
CDP-DG(16:0/18:0); CDP-DG(20:4(5Z,8Z,11Z,14Z)/16:0); CL(16:0/18:0/20:4(5Z,8Z,11Z,14Z)/16:0); Coenzyme A; Cytidine monophosphate; Cytidine triphosphate; Dihydroxyacetone phosphate; Glycerol 3-phosphate; Hydrogen Ion; LPA(16:0/0:0); NAD; NADH; PA(16:0/18:0); PG(16:0/18:0); PGP(16:0/18:0); Palmityl-CoA; Phosphate; Pyrophosphate; Stearoyl-CoA; Water